KBase model GCF_000015445.1: Transport, Inner Membrane
Organism: Bartonella bacilliformis KC583
6 reactions and 15 genes.
The model file names no subsystems; reactions are grouped by the subsystem or pathway that their identifiers have in BiGG, VMH, KEGG or MetaCyc, so a group may be only a fragment of its pathway.

1. ATP phosphohydrolase (glycerol-3-phosphate-importing), EC 3.6.3.20, 7.6.2.j
   H2O [cytosol] + ATP [cytosol] + Glycerol-3-phosphate [extracellular space] → ADP [cytosol] + Phosphate [cytosol] + H+ [cytosol] + Glycerol-3-phosphate [cytosol]
   Genes: BARBAKC583_RS01660 or ugpB [BARBAKC583_RS01675] or ugpE [BARBAKC583_RS01665] or ugpA [BARBAKC583_RS01670]

2. nonpolar-amino-acid-transporting ATPase, EC 3.6.3.22
   H2O [cytosol] + ATP [cytosol] + L-Methionine [extracellular space] → ADP [cytosol] + Phosphate [cytosol] + L-Methionine [cytosol] + H+ [cytosol]
   Genes: BARBAKC583_RS05355 and BARBAKC583_RS05345

3. D-methionine transport via ABC system, EC 7.4.2.j
   H2O [cytosol] + ATP [cytosol] + D-Methionine [extracellular space] → ADP [cytosol] + Phosphate [cytosol] + H+ [cytosol] + D-Methionine [cytosol]
   Genes: BARBAKC583_RS05345 and BARBAKC583_RS05355

4. ATP phosphohydrolase (polar-amino-acid-importing), EC 3.6.3.21
   H2O [cytosol] + ATP [cytosol] + L-Aspartate [extracellular space] → ADP [cytosol] + Phosphate [cytosol] + L-Aspartate [cytosol] + H+ [cytosol]
   Genes: BARBAKC583_RS03180 and BARBAKC583_RS03190 and BARBAKC583_RS03185 and BARBAKC583_RS03350 and BARBAKC583_RS03175 and BARBAKC583_RS03170 and BARBAKC583_RS03345 and BARBAKC583_RS03335 and BARBAKC583_RS03340

5. ATP phosphohydrolase (polar-amino-acid-importing), EC 3.6.3.21
   H2O [cytosol] + ATP [cytosol] + L-Glutamate [extracellular space] → ADP [cytosol] + Phosphate [cytosol] + L-Glutamate [cytosol] + H+ [cytosol]
   Genes: BARBAKC583_RS03180 and BARBAKC583_RS03190 and BARBAKC583_RS03185 and BARBAKC583_RS03350 and BARBAKC583_RS03345 and BARBAKC583_RS03170 and BARBAKC583_RS03175 and BARBAKC583_RS03335 and BARBAKC583_RS03340

6. D-glucose transport via PEP:Pyr PTS
   D-Glucose [extracellular space] + Phosphoenolpyruvate [cytosol] → Pyruvate [cytosol] + D-glucose-6-phosphate [cytosol]

Genes: BARBAKC583_RS01660, ugpB, ugpE, ugpA, BARBAKC583_RS05355, BARBAKC583_RS05345, BARBAKC583_RS03180, BARBAKC583_RS03190, BARBAKC583_RS03185, BARBAKC583_RS03350, BARBAKC583_RS03175, BARBAKC583_RS03170, BARBAKC583_RS03345, BARBAKC583_RS03335, BARBAKC583_RS03340